Cyanoamino acid metabolism in an organism or community that the file does not name
Subsystem of 2025-01-21-gap-filled-all-independent (C-CoMP-STC/GEM-mit1002), a genome-scale metabolic model of an organism or community that the file does not name. It holds 6 reactions and 1 gene.
The model file names no subsystems; reactions are grouped by the subsystem or pathway that their identifiers have in BiGG, VMH, KEGG or MetaCyc, so a group may be only a fragment of its pathway.

1. formamide hydro-lyase (cyanide-forming), EC 5.1.3.8, 2.7.1.59, 4.2.1.66
   Formamide => H2O + HCN  (cytosol) Closed in the default model.

2. Cysteine hydrogen-sulfide-lyase (adding HCN), EC 4.4.1.9
   Cysteine + HCN => H+ + H2S + L-3-Cyanoalanine  (cytosol) Closed in the default model.

3. (5-Glutamyl)-peptide:amino-acid 5-glutamyltransferase, EC 2.3.2.2
   L-Glutamate + L-3-Cyanoalanine <=> H2O + gamma-Glutamyl-beta-cyanoalanine  (cytosol)
   Genes: 402_gene

4. 3-Cyano-L-alanine aminohydrolase, EC 3.5.5.4
   2 H2O + L-3-Cyanoalanine => NH3 + L-Aspartate  (cytosol) Closed in the default model.

5. rxn01206
   NH3 + HCN + 4-Oxobutanoate => 4-Amino-4-cyanobutanoic acid + H2O + H+  (cytosol) Closed in the default model.

6. gamma-Amino-gamma-cyanobutanoate aminohydrolase, EC 3.5.5.1
   2 H2O + H+ + 4-Amino-4-cyanobutanoic acid => NH3 + L-Glutamate  (cytosol) Closed in the default model.